NT5022 (franciscozorrilla/melanie_screen_GEMs): Murein Recycling
Organism: an organism or community that the file does not name
7 reactions and 3 genes.
The model file names no subsystems; reactions are grouped by the subsystem or pathway that their identifiers have in BiGG, VMH, KEGG or MetaCyc, so a group may be only a fragment of its pathway.

1. Murein lytic transglycosylase (murein4p3p) (periplasm) (MLTGY2pp)
   Two linked disacharide tetrapeptide and tripeptide murein units (uncrosslinked, middle of chain) → N-Acetyl-D-glucosamine(anhydrous)N-Acetylmuramyl-tripeptide + N-Acetyl-D-glucosamine(anhydrous)N-Acetylmuramyl-tetrapeptide  (periplasm)

2. N-Acetyl-D-glucosamine(anhydrous)N-Acetylmuramyl-tripeptide amidase (periplasm) (AGM3PApp)
   N-Acetyl-D-glucosamine(anhydrous)N-Acetylmuramyl-tripeptide + H2O → L-alanine-D-glutamate-meso-2,6-diaminoheptanedioate + N-Acetyl-D-glucosamine(anhydrous)N-Acetylmuramic acid  (periplasm)

3. Tripeptide (LalaDgluMdap) transport via ABC system (periplasm) (3PEPTabcpp)
   ATP [cytosol] + H2O [cytosol] + L-alanine-D-glutamate-meso-2,6-diaminoheptanedioate [periplasm] → L-alanine-D-glutamate-meso-2,6-diaminoheptanedioate [cytosol] + ADP [cytosol] + H+ [cytosol] + Phosphate [cytosol]
   Genes: NZ_CP028341_1_312 and NZ_CP028341_1_313

4. UDP-N-acetylmuramate:L-alanyl-gamma-D-glutamyl-meso-diaminopimelate ligase (UM3PL)
   L-alanine-D-glutamate-meso-2,6-diaminoheptanedioate + ATP + UDP-N-acetylmuramate → ADP + H+ + Phosphate + UDP-N-acetylmuramoyl-L-alanyl-D-gamma-glutamyl-meso-2,6-diaminopimelate  (cytosol)

5. N-Acetyl-D-glucosamine(anhydrous)N-Acetylmuramyl-tetrapeptide amidase (periplasm) (AGM4PApp)
   N-Acetyl-D-glucosamine(anhydrous)N-Acetylmuramyl-tetrapeptide + H2O → L-alanine-D-glutamate-meso-2,6-diaminoheptanedioate-D-alanine + N-Acetyl-D-glucosamine(anhydrous)N-Acetylmuramic acid  (periplasm)

6. Tetrapeptide (LalaDgluMdapDala) transport via ABC system (periplasm) (4PEPTabcpp)
   ATP [cytosol] + H2O [cytosol] + L-alanine-D-glutamate-meso-2,6-diaminoheptanedioate-D-alanine [periplasm] → L-alanine-D-glutamate-meso-2,6-diaminoheptanedioate-D-alanine [cytosol] + ADP [cytosol] + H+ [cytosol] + Phosphate [cytosol]
   Genes: (NZ_CP028341_1_312 and NZ_CP028341_1_313) or (NZ_CP028341_1_1403 and NZ_CP028341_1_312 and NZ_CP028341_1_313)

7. Tetrapeptide L,D-carboxypeptidase (4PCP)
   L-alanine-D-glutamate-meso-2,6-diaminoheptanedioate-D-alanine + H2O → L-alanine-D-glutamate-meso-2,6-diaminoheptanedioate + D-Alanine  (cytosol)

Genes: NZ_CP028341_1_312, NZ_CP028341_1_313, NZ_CP028341_1_1403